Polyketide sugar unit biosynthesis - Rhodococcus sp. D-6
KEGG pathway rhox00523
Organism: Rhodococcus sp. D-6 (Prokaryotes > Bacteria > Actinomycetota > Rhodococcus)
Projected from a reference pathway through KEGG orthologs, so not all of it need apply to this organism.
Class: Metabolism > Metabolism of terpenoids and polyketides

dTDP-L-Rha biosynthesis, Glc-1P => dTDP-L-Rha (module M00793, complete in this genome)
(1) D-Glucose 1-phosphate => dTDP-glucose. dTTP + D-Glucose 1-phosphate <=> Diphosphate + dTDP-glucose (R02328, EC 2.7.7.24). Catalysed by glucose-1-phosphate thymidylyltransferase: rfbA (RBB84_15730), rfbA (RBB84_22150).
(2) dTDP-glucose => dTDP-4-oxo-6-deoxy-D-glucose. dTDP-glucose <=> dTDP-4-oxo-6-deoxy-D-glucose + H2O (R06513, EC 4.2.1.46). Catalysed by dTDP-glucose 4,6-dehydratase: rfbB (RBB84_15735), rfbB (RBB84_22155).
(3) dTDP-4-oxo-6-deoxy-D-glucose <=> dTDP-4-dehydro-beta-L-rhamnose (R06514, EC 5.1.3.13). Catalysed by dTDP-4-dehydrorhamnose 3,5-epimerase: rfbC (RBB84_01425), rfbC (RBB84_15725), rfbC (RBB84_22145).
(4) dTDP-4-dehydro-beta-L-rhamnose => dTDP-L-rhamnose. dTDP-L-rhamnose + NADP+ <=> dTDP-4-dehydro-beta-L-rhamnose + NADPH + H+ (R02777, EC 1.1.1.133). Catalysed by dTDP-4-dehydrorhamnose reductase: rfbD (RBB84_11610).

Modules complete in this genome
* dTDP-L-Rha biosynthesis, Glc-1P => dTDP-L-Rha (M00793)
